One subsystem of OptFlux repository model iJO1366, a genome-scale metabolic model of Escherichia coli str. K-12 substr. MG1655: 195 reactions and 178 genes.

1. 3-hydroxycinnamate hydroxylase, EC 1.14.13.127
   3-hydroxycinnamic acid + H+ + Nicotinamide adenine dinucleotide - reduced + O2 => 2,3-dihydroxicinnamic acid + H2O + Nicotinamide adenine dinucleotide  (cytoplasm)
   Genes: mhpA

2. 2,3-dihydroxycinnamate 1,2-dioxygenase, EC 1.13.11.16
   2,3-dihydroxicinnamic acid + O2 => H+ + 2-hydroxy-6-ketononatrienedioate  (cytoplasm)
   Genes: mhpB

3. 2-hydroxy-6-ketononotrienedioate hydrolase, EC 3.7.1.14
   H2O + 2-hydroxy-6-ketononatrienedioate => Fumarate + H+ + 2-Oxopent-4-enoate  (cytoplasm)
   Genes: mhpC

4. 2-oxopent-4-enoate hydratase, EC 4.2.1.80
   H2O + 2-Oxopent-4-enoate => 4-Hydroxy-2-oxopentanoate  (cytoplasm)
   Genes: mhpD

5. 4-hydroxy-2-oxopentanoate aldolase, EC 4.1.2, 4.1.2.n4, 4.1.3.39
   4-Hydroxy-2-oxopentanoate => Acetaldehyde + Pyruvate  (cytoplasm)
   Genes: mhpE

6. aldehyde dehydrogenase (acetaldehyde, NAD), EC 1.2.1.3
   Acetaldehyde + H2O + Nicotinamide adenine dinucleotide => Acetate + 2 H+ + Nicotinamide adenine dinucleotide - reduced  (cytoplasm)
   Genes: puuC

7. aldehyde dehydrogenase (acetaldehyde, NADP), EC 1.2.1.4
   Acetaldehyde + H2O + Nicotinamide adenine dinucleotide phosphate => Acetate + 2 H+ + Nicotinamide adenine dinucleotide phosphate - reduced  (cytoplasm)
   Genes: aldB

8. 2-dehydro-3-deoxy-6-phosphogalactonate aldolase, EC 4.1.2.21
   2-Dehydro-3-deoxy-D-galactonate 6-phosphate <=> Glyceraldehyde 3-phosphate + Pyruvate  (cytoplasm)
   Genes: dgoA

9. Tagatose-bisphosphate aldolase, EC 4.1.2.40
   D-Tagatose 1,6-biphosphate <=> Dihydroxyacetone phosphate + Glyceraldehyde 3-phosphate  (cytoplasm)
   Genes: (kbaZ and kbaY) or (gatZ and gatY)

10. L-fuculose 1-phosphate aldolase, EC 4.1.2.17
   L-Fuculose 1-phosphate <=> Dihydroxyacetone phosphate + L-Lactaldehyde  (cytoplasm)
   Genes: ygbL or fucA

11. glycerol-3-phosphate dehydrogenase (NADP), EC 1.1.1.94
   Glycerol 3-phosphate + Nicotinamide adenine dinucleotide phosphate <=> Dihydroxyacetone phosphate + H+ + Nicotinamide adenine dinucleotide phosphate - reduced  (cytoplasm)
   Genes: gpsA

12. Rhamnulose-1-phosphate aldolase, EC 4.1.2.19
   L-Rhamnulose 1-phosphate <=> Dihydroxyacetone phosphate + L-Lactaldehyde  (cytoplasm)
   Genes: rhaD

13. lactaldehyde dehydrogenase, EC 1.2.1.21
   H2O + L-Lactaldehyde + Nicotinamide adenine dinucleotide => 2 H+ + L-Lactate + Nicotinamide adenine dinucleotide - reduced  (cytoplasm)
   Genes: aldA

14. lacaldehyde reductase (S-propane-1,2-diol forming), EC 1.1.1.77
   H+ + L-Lactaldehyde + Nicotinamide adenine dinucleotide - reduced <=> (S)-Propane-1,2-diol + Nicotinamide adenine dinucleotide  (cytoplasm)
   Genes: fucO

15. methylisocitrate lyase, EC 4.1.3.30
   methylisocitrate <=> Pyruvate + Succinate  (cytoplasm)
   Genes: prpB

16. Propanoyl-CoA: succinate CoA-transferase, EC 2.8.3.1
   Propanoyl-CoA + Succinate => Propionate (n-C3:0) + Succinyl-CoA  (cytoplasm)
   Genes: scpC

17. acetate-CoA ligase (ADP-forming), EC 6.2.1.13
   ATP + Coenzyme A + Propionate (n-C3:0) => ADP + Phosphate + Propanoyl-CoA  (cytoplasm)
   Genes: acs

18. 2-methylcitrate synthase, EC 4.1.3.31
   H2O + Oxaloacetate + Propanoyl-CoA => 2-Methylcitrate + Coenzyme A + H+  (cytoplasm)
   Genes: prpC

19. 2-methylcitrate dehydratase, EC 4.2.1.79
   2-Methylcitrate => cis-2-Methylaconitate + H2O  (cytoplasm)
   Genes: prpD

20. 2-methylisocitrate dehydratase, EC 4.2.1.99
   cis-2-Methylaconitate + H2O <=> methylisocitrate  (cytoplasm)
   Genes: acnB

21. Phosphate acetyltransferase, EC 2.3.1.222, 2.3.1.8
   Phosphate + Propanoyl-CoA => Coenzyme A + Propanoyl phosphate  (cytoplasm)
   Genes: pta

22. Propionate kinase, EC 2.7.2.1
   ADP + Propanoyl phosphate <=> ATP + Propionate (n-C3:0)  (cytoplasm)
   Genes: tdcD

23. Methylmalonyl-CoA mutase, EC 5.4.99.2
   Succinyl-CoA => (S)-Methylmalonyl-CoA  (cytoplasm)
   Genes: scpA

24. Methylmalonyl-CoA decarboxylase, EC 4.1.1.41
   H+ + (S)-Methylmalonyl-CoA => CO2 + Propanoyl-CoA  (cytoplasm)
   Genes: scpB

25. 3-(3-hydroxy-phenyl)propionate hydroxylase, EC 1.14.13.127
   3-(3-hydroxy-phenyl)propionate + H+ + Nicotinamide adenine dinucleotide - reduced + O2 => 3-(2,3-Dihydroxyphenyl)propanoate + H2O + Nicotinamide adenine dinucleotide  (cytoplasm)
   Genes: mhpA

26. 2,3-dihydroxypheylpropionate 1,2-dioxygenase, EC 1.13.11.16
   3-(2,3-Dihydroxyphenyl)propanoate + O2 => H+ + 2-Hydroxy-6-oxonona-2,4-diene-1,9-dioate  (cytoplasm)
   Genes: mhpB

27. 2-hydroxy-6-ketonona-2,4-dienedioic acid hydrolase, EC 3.7.1.14
   H2O + 2-Hydroxy-6-oxonona-2,4-diene-1,9-dioate => H+ + 2-Oxopent-4-enoate + Succinate  (cytoplasm)
   Genes: mhpC

28. arabinose-5-phosphate isomerase, EC 5.3.1.13
   D-Ribulose 5-phosphate <=> D-Arabinose 5-phosphate  (cytoplasm)
   Genes: kdsD or gutQ

29. alpha-amylase
   1,4-alpha-D-glucan => Maltohexaose  (cytoplasm)
   Genes: amyA

30. Amylomaltase (maltohexaose), EC 2.4.1.25
   Maltose + Maltohexaose => D-Glucose + Maltoheptaose  (cytoplasm)
   Genes: malQ

31. D-glucose O-acetyltransferase, EC 2.3.1.79
   Acetyl-CoA + D-Glucose <=> 6-Acetyl-D-glucose + Coenzyme A  (cytoplasm)
   Genes: maa

32. xylose isomerase, EC 5.3.1.5
   D-Glucose <=> D-Fructose  (cytoplasm)
   Genes: xylA

33. hexokinase (D-fructose:ATP), EC 2.7.1.1
   ATP + D-Fructose => ADP + D-Fructose 6-phosphate + H+  (cytoplasm)
   Genes: mak

34. Allulose 6-phosphate epimerase, EC 5.1.3, 5.1.3.-
   Allulose 6-phosphate <=> D-Fructose 6-phosphate  (cytoplasm)
   Genes: alsE

35. D-fructose 6-phosphate phosphatase
   D-Fructose 6-phosphate + H2O => D-Fructose + Phosphate  (cytoplasm)
   Genes: ybiV

36. mannitol-1-phosphate 5-dehydrogenase, EC 1.1.1.17
   D-Mannitol 1-phosphate + Nicotinamide adenine dinucleotide <=> D-Fructose 6-phosphate + H+ + Nicotinamide adenine dinucleotide - reduced  (cytoplasm)
   Genes: mtlD

37. mannose-6-phosphate isomerase, EC 5.3.1.8
   D-Mannose 6-phosphate <=> D-Fructose 6-phosphate  (cytoplasm)
   Genes: manA

38. sorbitol-6-phosphate dehydrogenase, EC 1.1.1.140
   Nicotinamide adenine dinucleotide + D-Sorbitol 6-phosphate <=> D-Fructose 6-phosphate + H+ + Nicotinamide adenine dinucleotide - reduced  (cytoplasm)
   Genes: srlD

39. Maltodextrin glucosidase (maltoheptaose), EC 3.2.1.20
   H2O + Maltoheptaose => D-Glucose + Maltohexaose  (cytoplasm)
   Genes: malZ

40. Maltodextrin glucosidase (maltohexaose), EC 3.2.1.20
   H2O + Maltohexaose => D-Glucose + Maltopentaose  (cytoplasm)
   Genes: malZ

41. Amylomaltase (maltopentaose), EC 2.4.1.25
   Maltose + Maltopentaose => D-Glucose + Maltohexaose  (cytoplasm)
   Genes: malQ

42. Maltodextrin phosphorylase (maltohexaose), EC 2.4.1.1
   Maltohexaose + Phosphate <=> D-Glucose 1-phosphate + Maltopentaose  (cytoplasm)
   Genes: malP

43. Maltodextrin phosphorylase (maltopentaose), EC 2.4.1.1
   Maltopentaose + Phosphate <=> D-Glucose 1-phosphate + Maltotetraose  (cytoplasm)
   Genes: malP

44. Maltodextrin phosphorylase (maltoheptaose), EC 2.4.1.1
   Maltoheptaose + Phosphate <=> D-Glucose 1-phosphate + Maltohexaose  (cytoplasm)
   Genes: malP

45. phosphoglucomutase, EC 5.4.2.2
   D-Glucose 1-phosphate <=> D-Glucose 6-phosphate  (cytoplasm)
   Genes: yqaB or pgm

46. Fructoselysine phosphate deglycase
   fructoselysine Phosphate + H2O <=> D-Glucose 6-phosphate + L-Lysine  (cytoplasm)
   Genes: frlB

47. alpha,alpha-trehalose-phosphate synthase (UDP-forming), EC 2.4.1.15
   D-Glucose 6-phosphate + UDPglucose => H+ + alpha,alpha'-Trehalose 6-phosphate + UDP  (cytoplasm)
   Genes: otsA

48. trehalose-6-phosphate hydrolase, EC 3.2.1.93
   H2O + alpha,alpha'-Trehalose 6-phosphate => D-Glucose 6-phosphate + D-Glucose  (cytoplasm)
   Genes: treC

49. trehalose-phosphatase, EC 3.1.3.12
   H2O + alpha,alpha'-Trehalose 6-phosphate => Phosphate + Trehalose  (cytoplasm)
   Genes: otsB

50. alpha,alpha-trehalase, EC 3.2.1.28
   H2O + Trehalose => 2 D-Glucose  (cytoplasm)
   Genes: treF

51. UDPglucose--hexose-1-phosphate uridylyltransferase, EC 2.7.7.12
   alpha-D-Galactose 1-phosphate + UDPglucose <=> D-Glucose 1-phosphate + UDPgalactose  (cytoplasm)
   Genes: galT

52. UDPglucose 4-epimerase, EC 5.1.3.2
   UDPglucose <=> UDPgalactose  (cytoplasm)
   Genes: galE

53. Amylomaltase (maltotetraose), EC 2.4.1.25
   Maltose + Maltotetraose => D-Glucose + Maltopentaose  (cytoplasm)
   Genes: malQ

54. Maltodextrin glucosidase (maltopentaose), EC 3.2.1.20, 3.2.1.74
   H2O + Maltopentaose => D-Glucose + Maltotetraose  (cytoplasm)
   Genes: malZ

55. Maltodextrin glucosidase (maltotetraose)
   H2O + Maltotetraose => D-Glucose + Maltotriose  (cytoplasm)
   Genes: malZ

56. Amylomaltase (maltotriose), EC 2.4.1.25
   Maltose + Maltotriose => D-Glucose + Maltotetraose  (cytoplasm)
   Genes: malQ

57. Maltodextrin glucosidase (maltotriose), EC 3.2.1.20
   H2O + Maltotriose => D-Glucose + Maltose  (cytoplasm)
   Genes: malZ

58. maltose O-acetyltransferase, EC 2.3.1.79
   Acetyl-CoA + Maltose <=> Acetyl-maltose + Coenzyme A  (cytoplasm)
   Genes: maa

59. alpha-amylase (periplasm)
   1,4-alpha-D-glucan => Maltohexaose  (periplasm)
   Genes: malS

60. Arbutin 6-phosphate glucohydrolase, EC 3.2.1.86
   Arbutin 6-phosphate + H2O => D-Glucose 6-phosphate + Hydroquinone  (cytoplasm)
   Genes: bglA

61. N-acetylmuramate 6-phosphate hydrolase, EC 4.2.1.126
   N-acetylmuramate 6-phosphate + H2O => N-Acetyl-D-glucosamine 6-phosphate + D-Lactate  (cytoplasm)
   Genes: murQ

62. N-acetylglucosamine-6-phosphate deacetylase, EC 3.5.1.25
   N-Acetyl-D-glucosamine 6-phosphate + H2O => Acetate + D-Glucosamine 6-phosphate  (cytoplasm)
   Genes: nagA

63. glucosamine-6-phosphate deaminase, EC 3.5.99.6
   D-Glucosamine 6-phosphate + H2O => D-Fructose 6-phosphate + Ammonium  (cytoplasm)
   Genes: nagB

64. N-acetylmannosamine 6-phosphate epimerase, EC 5.1.3.9
   N-Acetyl-D-mannosamine 6-phosphate <=> N-Acetyl-D-glucosamine 6-phosphate  (cytoplasm)
   Genes: nanE

65. N-Acetylneuraminate lyase, EC 4.1.3.3
   N-Acetylneuraminate => N-Acetyl-D-mannosamine + Pyruvate  (cytoplasm)
   Genes: nanA

66. N-acetyl-D-mannosamine kinase, EC 2.7.1.60
   N-Acetyl-D-mannosamine + ATP => N-Acetyl-D-mannosamine 6-phosphate + ADP + H+  (cytoplasm)
   Genes: nanK

67. adenosine hydrolase, EC 3.2.2.8
   Adenosine + H2O => Adenine + D-Ribose  (cytoplasm)
   Genes: rihC

68. ribokinase, EC 2.7.1.15
   ATP + D-Ribose => ADP + H+ + alpha-D-Ribose 5-phosphate  (cytoplasm)
   Genes: rbsK

69. phosphopentomutase, EC 5.4.2.7
   alpha-D-Ribose 1-phosphate <=> alpha-D-Ribose 5-phosphate  (cytoplasm)
   Genes: yhfW or deoB

70. ribose 5-phosphate phosphatase
   H2O + alpha-D-Ribose 5-phosphate => Phosphate + D-Ribose  (cytoplasm)
   Genes: ybiV

71. alcohol dehydrogenase (glycerol), EC 1.1.1.1
   D-Glyceraldehyde + H+ + Nicotinamide adenine dinucleotide - reduced <=> Glycerol + Nicotinamide adenine dinucleotide  (cytoplasm)
   Genes: frmA

72. Glycerol dehydrogenase, EC 1.1.1.6
   Glycerol + Nicotinamide adenine dinucleotide => Dihydroxyacetone + H+ + Nicotinamide adenine dinucleotide - reduced  (cytoplasm)
   Genes: gldA

73. Dihydroxyacetone phosphotransferase, EC 2.7.1.121
   Dihydroxyacetone + Phosphoenolpyruvate => Dihydroxyacetone phosphate + Pyruvate  (cytoplasm)
   Genes: dhaK and dhaL and dhaM and ptsH and ptsI

74. glycerol kinase, EC 2.7.1.30
   ATP + Glycerol => ADP + Glycerol 3-phosphate + H+  (cytoplasm)
   Genes: glpK

75. glycerol-3-phosphatase, EC 3.1.3.2, 3.1.3.21
   Glycerol 3-phosphate + H2O => Glycerol + Phosphate  (cytoplasm)
   Genes: ybiV

76. aldehyde dehydrogenase (phenylacetaldehyde, NAD), EC 1.2.1.39
   H2O + Nicotinamide adenine dinucleotide + Phenylacetaldehyde <=> 2 H+ + Nicotinamide adenine dinucleotide - reduced + Phenylacetic acid  (cytoplasm)
   Genes: feaB

77. phenylacetate-CoA ligase, EC 6.2.1.30
   ATP + Coenzyme A + Phenylacetic acid => AMP + Phenylacetyl-CoA + Diphosphate  (cytoplasm)
   Genes: paaK

78. ring 1,2-phenylacetyl-CoA epoxidase (NADPH)
   H+ + Nicotinamide adenine dinucleotide phosphate - reduced + O2 + Phenylacetyl-CoA => H2O + Nicotinamide adenine dinucleotide phosphate + Ring 1,2-epoxyphenylacetyl-CoA  (cytoplasm)
   Genes: paaA and paaB and paaC and paaD and paaE

79. ring 1,2-epoxyphenylacetyl-CoA isomerase (oxepin-CoA forming)
   Ring 1,2-epoxyphenylacetyl-CoA <=> 2-oxepin-2(3H)-ylideneacetyl-CoA  (cytoplasm)
   Genes: paaG

80. oxepin-CoA hydrolase/ 3-oxo-5,6-dehydrosuberyl-CoA semialdehyde dehydrogenase (NADP+)
   2-oxepin-2(3H)-ylideneacetyl-CoA + 2 H2O + Nicotinamide adenine dinucleotide phosphate => 3-oxo-5,6-dehydrosuberyl-CoA + 2 H+ + Nicotinamide adenine dinucleotide phosphate - reduced  (cytoplasm)
   Genes: paaZ

81. 3-oxo-5,6-dehydrosuberyl-CoA thiolase, EC 2.3.1.223
   3-oxo-5,6-dehydrosuberyl-CoA + Coenzyme A => 2,3-dehydroadipyl-CoA + Acetyl-CoA  (cytoplasm)
   Genes: paaG and paaJ

82. 2,3-dehydroadipyl-CoA hydratase, EC 4.2.1.17
   2,3-dehydroadipyl-CoA + H2O <=> (3S)-3-Hydroxyadipyl-CoA  (cytoplasm)
   Genes: paaF

83. 3-hydroxyadipyl-CoA dehydrogenase (NAD+), EC 1.1.1.157, 1.1.1.35
   (3S)-3-Hydroxyadipyl-CoA + Nicotinamide adenine dinucleotide <=> H+ + Nicotinamide adenine dinucleotide - reduced + 3-Oxoadipyl-CoA  (cytoplasm)
   Genes: paaH

84. 3-oxoadipyl-CoA thiolase, EC 2.3.1.16, 2.3.1.174
   Coenzyme A + 3-Oxoadipyl-CoA => Acetyl-CoA + Succinyl-CoA  (cytoplasm)
   Genes: paaJ

85. acetyl-CoA:acetoacetyl-CoA transferase, EC 2.8.3.8, 2.8.3.9
   Acetoacetate + Acetyl-CoA => Acetoacetyl-CoA + Acetate  (cytoplasm)
   Genes: atoD and atoA

86. Acetyl-CoA:butyrate-CoA transferase, EC 2.8.3.8
   Acetyl-CoA + Butyrate (n-C4:0) => Acetate + Butanoyl-CoA  (cytoplasm)
   Genes: atoD and atoA

87. Acetyl-CoA:hexanoate-CoA transferase, EC 2.8.3.8
   Acetyl-CoA + Hexanoate (n-C6:0) => Acetate + Hexanoyl-CoA (n-C6:0CoA)  (cytoplasm)
   Genes: atoD and atoA

88. aldehyde dehydrogenase (propanal, NADP)
   H2O + Nicotinamide adenine dinucleotide phosphate + Propanal => 2 H+ + Nicotinamide adenine dinucleotide phosphate - reduced + Propionate (n-C3:0)  (cytoplasm)
   Genes: aldB

89. aldehyde dehydrogenase (butanal, NAD)
   Butanal + H2O + Nicotinamide adenine dinucleotide => Butyrate (n-C4:0) + 2 H+ + Nicotinamide adenine dinucleotide - reduced  (cytoplasm)

90. Allose kinase, EC 2.7.1.55
   D-Allose + ATP => ADP + D-Allose 6-phosphate + H+  (cytoplasm)
   Genes: alsK

91. Allose 6-phosphate isomerase, EC 5.3.1.6
   D-Allose 6-phosphate <=> Allulose 6-phosphate  (cytoplasm)
   Genes: rpiB

92. allantoate amidohydrolase, EC 3.5.3.9
   Allantoate + 2 H+ + 2 H2O => CO2 + 2 Ammonium + (-)-Ureidoglycolate  (cytoplasm)
   Genes: allC

93. ureidoglycolate dehydrogenase, EC 1.1.1.154
   Nicotinamide adenine dinucleotide + (-)-Ureidoglycolate => H+ + Nicotinamide adenine dinucleotide - reduced + Oxalureate  (cytoplasm)
   Genes: allD

94. altronate hydrolase, EC 4.2.1.7
   D-Altronate => 2-Dehydro-3-deoxy-D-gluconate + H2O  (cytoplasm)
   Genes: uxaA

95. 2-dehydro-3-deoxygluconokinase, EC 2.7.1.45
   2-Dehydro-3-deoxy-D-gluconate + ATP => 2-Dehydro-3-deoxy-D-gluconate 6-phosphate + ADP + H+  (cytoplasm)
   Genes: kdgK

96. L-arabinose isomerase, EC 5.3.1.4
   L-Arabinose <=> L-Ribulose  (cytoplasm)
   Genes: araA

97. L-ribulokinase (L-ribulose), EC 2.7.1.16
   ATP + L-Ribulose => ADP + H+ + L-Ribulose 5-phosphate  (cytoplasm)
   Genes: araB

98. L-ribulose-phosphate 4-epimerase, EC 5.1.3.4
   L-Ribulose 5-phosphate <=> D-Xylulose 5-phosphate  (cytoplasm)
   Genes: ulaF or sgbE or araD

99. L-ascorbate 6-phosphate lactonase, EC 3.1.1, 3.1.1.-
   L-ascorbate-6-phosphate + H2O => 3-keto-L-gulonate-6-phosphate + H+  (cytoplasm)
   Genes: ulaG

100. 3-keto-L-gulonate 6-phosphate decarboxylase, EC 4.1.1.85
   3-keto-L-gulonate-6-phosphate + H+ => CO2 + L-Xylulose 5-phosphate  (cytoplasm)
   Genes: ulaD or sgbH

101. L-xylulose 5-phosphate 3-epimerase, EC 5.-.-.-, 5.1.3.22
   L-Xylulose 5-phosphate => L-Ribulose 5-phosphate  (cytoplasm)
   Genes: ulaE

102. Cinnamate dioxygenase, EC 1.14.12.19
   trans-Cinnamate + H+ + Nicotinamide adenine dinucleotide - reduced + O2 => cis-3-(3-carboxyethenyl)-3,5-cyclohexadiene-1,2-diol + Nicotinamide adenine dinucleotide  (cytoplasm)
   Genes: hcaE and hcaF and hcaC and hcaD

103. 2,3-dihydroxycinnamate dehydrogenase, EC 1.3.1.87
   cis-3-(3-carboxyethenyl)-3,5-cyclohexadiene-1,2-diol + Nicotinamide adenine dinucleotide => 2,3-dihydroxicinnamic acid + H+ + Nicotinamide adenine dinucleotide - reduced  (cytoplasm)
   Genes: hcaB

104. Cytidine hydrolase, EC 3.2.2.8
   Cytidine + H2O => Cytosine + D-Ribose  (cytoplasm)
   Genes: rihB or rihA or rihC

105. 2,3-diaminopropionate amonnia lyase, EC 4.3.1.15
   2,3-diaminopropionate + H2O => 2 Ammonium + Pyruvate  (cytoplasm)
   Genes: ygeX

106. diacetylchitobiose-6-phosphate hydrolase
   diacetylchitobiose-6-phosphate + H2O => N-Acetyl-D-glucosamine + N-Acetyl-D-glucosamine 6-phosphate  (cytoplasm)
   Genes: chbF

107. dihydropteridine reductase, EC 1.5.1.34
   6,7-Dihydropteridine + 3 H+ + Nicotinamide adenine dinucleotide phosphate - reduced <=> Nicotinamide adenine dinucleotide phosphate + 5,6,7,8-tetrahydropteridine  (cytoplasm)
   Genes: nfsB Closed in the default model.

108. dihydropteridine reductase (NADH), EC 1.5.1.34
   6,7-Dihydropteridine + 3 H+ + Nicotinamide adenine dinucleotide - reduced <=> Nicotinamide adenine dinucleotide + 5,6,7,8-tetrahydropteridine  (cytoplasm)
   Genes: nfsB Closed in the default model.

109. 2,5-diketo-D-gluconate reductase
   2,5-diketo-D-gluconate + H+ + Nicotinamide adenine dinucleotide phosphate - reduced => 2-Dehydro-L-gulonate + Nicotinamide adenine dinucleotide phosphate  (cytoplasm)
   Genes: dkgB or dkgA

110. 2-Dehydro-L-gulonate reductase to gluconate (NADH)
   2-Dehydro-L-gulonate + H+ + Nicotinamide adenine dinucleotide - reduced => D-Gluconate + Nicotinamide adenine dinucleotide  (cytoplasm)
   Genes: ghrB

111. 5-dehydro-D-gluconate reductase, EC 1.1.1.69
   5-Dehydro-D-gluconate + H+ + Nicotinamide adenine dinucleotide phosphate - reduced <=> D-Gluconate + Nicotinamide adenine dinucleotide phosphate  (cytoplasm)
   Genes: idnO

112. gluconokinase, EC 2.7.1.12
   ATP + D-Gluconate => 6-Phospho-D-gluconate + ADP + H+  (cytoplasm)
   Genes: idnK or gntK

113. 2-Dehydro-L-gulonate reductase to gluconate (NADPH), EC 1.1.1.215
   2-Dehydro-L-gulonate + H+ + Nicotinamide adenine dinucleotide phosphate - reduced => D-Gluconate + Nicotinamide adenine dinucleotide phosphate  (cytoplasm)
   Genes: ghrB

114. 2-dehydro-L-gulonate reductase (NADH)
   2-Dehydro-L-gulonate + H+ + Nicotinamide adenine dinucleotide - reduced => L-Idonate + Nicotinamide adenine dinucleotide  (cytoplasm)
   Genes: ghrB

115. L-idonate 5-dehydrogenase, EC 1.1.1.264, 1.1.1.366
   5-Dehydro-D-gluconate + H+ + Nicotinamide adenine dinucleotide - reduced <=> L-Idonate + Nicotinamide adenine dinucleotide  (cytoplasm)
   Genes: idnD

116. 2-dehydro-L-gulonate reductase (NADPH)
   2-Dehydro-L-gulonate + H+ + Nicotinamide adenine dinucleotide phosphate - reduced => L-Idonate + Nicotinamide adenine dinucleotide phosphate  (cytoplasm)
   Genes: ghrB

117. 2,5-diketo-D-gluconate reductase (NADH)
   2,5-diketo-D-gluconate + H+ + Nicotinamide adenine dinucleotide - reduced => 5-Dehydro-D-gluconate + Nicotinamide adenine dinucleotide  (cytoplasm)
   Genes: ghrB

118. L-indonate 5-dehydrogenase (NADP), EC 1.1.1.264
   5-Dehydro-D-gluconate + H+ + Nicotinamide adenine dinucleotide phosphate - reduced => L-Idonate + Nicotinamide adenine dinucleotide phosphate  (cytoplasm)
   Genes: idnD

119. 2,5-diketo-D-gluconate reductase (NADPH), EC 1.1.1, 1.1.1.215
   2,5-diketo-D-gluconate + H+ + Nicotinamide adenine dinucleotide phosphate - reduced => 5-Dehydro-D-gluconate + Nicotinamide adenine dinucleotide phosphate  (cytoplasm)
   Genes: ghrB

120. 2,3 dioxo-L-gulonate reductase, EC 1.1.1.130
   2,3-Dioxo-L-gulonate + H+ + Nicotinamide adenine dinucleotide - reduced => 3-Dehydro-L-gulonate + Nicotinamide adenine dinucleotide  (cytoplasm)
   Genes: yiaK

121. 3-keto-L-gulonate kinase, EC 2.7.1.53
   3-Dehydro-L-gulonate + ATP => 3-keto-L-gulonate-6-phosphate + ADP + H+  (cytoplasm)
   Genes: lyxK

122. D(-)-tartrate dehydratase, EC 4.2.1.81
   D-tartrate => H2O + Oxaloacetate  (cytoplasm)
   Genes: fumB

123. L-fucose isomerase, EC 5.3.1.25
   L-Fucose <=> L-fuculose  (cytoplasm)
   Genes: fucI

124. L-fuculokinase, EC 2.7.1.51
   ATP + L-fuculose => ADP + L-Fuculose 1-phosphate + H+  (cytoplasm)
   Genes: fucK

125. beta-fructofuranosidase, EC 3.2.1.26
   H2O + Sucrose 6-phosphate => D-Fructose + D-Glucose 6-phosphate  (cytoplasm)

126. fructose-1-phosphate kinase, EC 2.7.1.56
   ATP + D-Fructose 1-phosphate => ADP + D-Fructose 1,6-bisphosphate + H+  (cytoplasm)
   Genes: fruK

127. fructoselysine 3-epimerase
   psicoselysine <=> fructoselysine  (cytoplasm)
   Genes: frlC

128. Fructoselysine Kinase
   ATP + fructoselysine => ADP + fructoselysine Phosphate + H+  (cytoplasm)
   Genes: frlD

129. glycerol-2-phosphate phosphatase, EC 3.1.3.19
   Glycerol 2-phosphate + H2O => Glycerol + Phosphate  (cytoplasm)
   Genes: suhB

130. glycerol 2-phosphate phosphatase (periplasmic), EC 3.1.3.19
   Glycerol 2-phosphate + H2O => Glycerol + Phosphate  (periplasm)
   Genes: aphA

131. galactarate dehydratase, EC 4.2.1.42
   D-Galactarate => 5-Dehydro-4-deoxy-D-glucarate + H2O  (cytoplasm)
   Genes: garD

132. 5-dehydro-4-deoxyglucarate aldolase, EC 4.1.2.20
   5-Dehydro-4-deoxy-D-glucarate => 2-Hydroxy-3-oxopropanoate + Pyruvate  (cytoplasm)
   Genes: garL

133. hydroxypyruvate isomerase, EC 5.3.1.22
   Hydroxypyruvate <=> 2-Hydroxy-3-oxopropanoate  (cytoplasm)
   Genes: hyi

134. tartronate semialdehyde reductase, EC 1.1.1.60
   2-Hydroxy-3-oxopropanoate + H+ + Nicotinamide adenine dinucleotide - reduced <=> (R)-Glycerate + Nicotinamide adenine dinucleotide  (cytoplasm)
   Genes: glxR or garR

135. L-galactonate oxidoreductase, EC 1.1.1.
   L-Galactonate + Nicotinamide adenine dinucleotide => H+ + Nicotinamide adenine dinucleotide - reduced + D-Tagaturonate  (cytoplasm)
   Genes: lgoD

136. glucuronate isomerase (D-galacturonate), EC 5.3.1.12
   D-Galacturonate <=> D-Tagaturonate  (cytoplasm)
   Genes: uxaC

137. tagaturonate reductase, EC 1.1.1.58
   D-Altronate + Nicotinamide adenine dinucleotide <=> H+ + Nicotinamide adenine dinucleotide - reduced + D-Tagaturonate  (cytoplasm)
   Genes: uxaB

138. galactonate dehydratase, EC 4.2.1.6
   D-Galactonate => 2-Dehydro-3-deoxy-D-galactonate + H2O  (cytoplasm)
   Genes: dgoD

139. 2-dehydro-3-deoxygalactonokinase, EC 2.7.1.58
   2-Dehydro-3-deoxy-D-galactonate + ATP => 2-Dehydro-3-deoxy-D-galactonate 6-phosphate + ADP + H+  (cytoplasm)
   Genes: dgoK

140. aldose-1-epimerase, EC 5.1.3.3
   beta D-Galactose => D-Galactose  (periplasm)
   Genes: galM

141. a-galactosidase (melibiose), EC 3.2.1.22
   H2O + Melibiose => D-Galactose + D-Glucose  (cytoplasm)
   Genes: melA

142. galactokinase, EC 2.7.1.6
   ATP + D-Galactose <=> ADP + alpha-D-Galactose 1-phosphate + H+  (cytoplasm)
   Genes: wcaK or galK

143. glucarate dehydratase, EC 4.2.1.40
   D-Glucarate => 5-Dehydro-4-deoxy-D-glucarate + H2O  (cytoplasm)
   Genes: gudX or gudD

144. Galactitol-1-phosphate dehydrogenase, EC 1.1.1.251, 1.1.1.
   Galactitol 1-phosphate + Nicotinamide adenine dinucleotide <=> H+ + Nicotinamide adenine dinucleotide - reduced + D-Tagatose 6-phosphate  (cytoplasm)
   Genes: gatD

145. Phosphofructokinase, EC 2.7.1.11
   ATP + D-Tagatose 6-phosphate => ADP + H+ + D-Tagatose 1,6-biphosphate  (cytoplasm)
   Genes: pfkA

146. glucuronate isomerase (D-glucuronate), EC 5.3.1.12
   D-Glucuronate <=> D-Fructuronate  (cytoplasm)
   Genes: uxaC

147. Mannonate oxidoreductase, EC 1.1.1.57
   D-Mannonate + Nicotinamide adenine dinucleotide <=> D-Fructuronate + H+ + Nicotinamide adenine dinucleotide - reduced  (cytoplasm)
   Genes: uxuB

148. Hydroxypyruvate reductase (NADH), EC 1.1.1.26, 1.1.1.29, 1.1.1.81
   H+ + Hydroxypyruvate + Nicotinamide adenine dinucleotide - reduced => (R)-Glycerate + Nicotinamide adenine dinucleotide  (cytoplasm)
   Genes: ghrA or ghrB

149. Hydroxypyruvate reductase (NADPH), EC 1.1.1, 1.1.1.79, 1.1.1.81
   H+ + Hydroxypyruvate + Nicotinamide adenine dinucleotide phosphate - reduced => (R)-Glycerate + Nicotinamide adenine dinucleotide phosphate  (cytoplasm)
   Genes: ghrA or ghrB

150. b-galactosidase, EC 3.2.1.23
   H2O + Lactose => D-Galactose + D-Glucose  (cytoplasm)
   Genes: lacZ

151. b-galactosidase, EC 3.2.1.108
   H2O + Lactose => D-Galactose + D-Glucose  (periplasm)
   Genes: bglX

152. Lyxose isomerase, EC 5.3.1.-
   L-Lyxose => L-Xylulose  (cytoplasm)
   Genes: rhaA

153. L-xylulokinase, EC 2.7.1.53
   ATP + L-Xylulose => ADP + H+ + L-Xylulose 5-phosphate  (cytoplasm)
   Genes: araB or lyxK

154. malate decarboxylating oxidoreductase (decarboxylating), EC 1.1.1.83
   D-Malate + Nicotinamide adenine dinucleotide => CO2 + Nicotinamide adenine dinucleotide - reduced + Pyruvate  (cytoplasm)
   Genes: dmlA

155. 2-O-alpha-mannosyl-6-phosphate-D-glycerate hydrolase, EC 3.2.1.170
   H2O + 2(alpha-D-Mannosyl-6-phosphate)-D-glycerate => (R)-Glycerate + D-Mannose 6-phosphate  (cytoplasm)
   Genes: mngB

156. mannose 6-phosphate phosphatase
   H2O + D-Mannose 6-phosphate => D-Mannose + Phosphate  (cytoplasm)
   Genes: ybiV

157. hexokinase (D-mannose:ATP), EC 2.7.1.7
   ATP + D-Mannose => ADP + H+ + D-Mannose 6-phosphate  (cytoplasm)

158. phosphomannomutase, EC 5.4.2.8
   D-Mannose 1-phosphate <=> D-Mannose 6-phosphate  (cytoplasm)
   Genes: cpsG

159. D-mannonate hydrolyase, EC 4.2.1.8
   D-Mannonate => 2-Dehydro-3-deoxy-D-gluconate + H2O  (cytoplasm)
   Genes: uxuA

160. 2-Oxobutanoate formate lyase, EC 2.3.1, 2.3.1.54
   2-Oxobutanoate + Coenzyme A => Formate + Propanoyl-CoA  (cytoplasm)
   Genes: ((pflA and pflB) and grcA) or (pflA and pflB) or (pflA and tdcE)

161. Formyl-CoA Transferase, EC 2.8.3.16
   Formyl-CoA + Oxalate <=> Formate + Oxalyl-CoA  (cytoplasm)
   Genes: frc

162. Oxalyl-CoA decarboxylase, EC 4.1.1.8
   H+ + Oxalyl-CoA => CO2 + Formyl-CoA  (cytoplasm)
   Genes: oxc

163. Phosphoglycolate phosphatase, EC 3.1.3.18
   2-Phosphoglycolate + H2O => Glycolate + Phosphate  (cytoplasm)
   Genes: gph

164. Glycolate oxidase
   Glycolate + Ubiquinone-8 => Glyoxylate + Ubiquinol-8  (cytoplasm)
   Genes: glcD and glcF and glcE

165. Glycolate oxidase
   Glycolate + Menaquinone 8 => Glyoxylate + Menaquinol 8  (cytoplasm)
   Genes: glcD and glcF and glcE

166. Glycolate oxidase
   2-Demethylmenaquinone 8 + Glycolate => 2-Demethylmenaquinol 8 + Glyoxylate  (cytoplasm)
   Genes: glcD and glcF and glcE

167. Phytase (periplasm)
   6 H2O + myo-Inositol hexakisphosphate => myo-Inositol + 6 Phosphate  (periplasm)
   Genes: appA

168. phosphopentomutase 2 (deoxyribose), EC 5.4.2.7
   2-Deoxy-D-ribose 1-phosphate <=> 2-Deoxy-D-ribose 5-phosphate  (cytoplasm)
   Genes: deoB

169. deoxyribose-phosphate aldolase, EC 4.1.2.4
   2-Deoxy-D-ribose 5-phosphate => Acetaldehyde + Glyceraldehyde 3-phosphate  (cytoplasm)
   Genes: deoC

170. Phenylpropanoate Dioxygenase, EC 1.14.12.19
   H+ + Nicotinamide adenine dinucleotide - reduced + O2 + Phenylpropanoate => cis-3-(3-carboxyethyl)-3,5-cyclohexadiene-1,2-diol + Nicotinamide adenine dinucleotide  (cytoplasm)
   Genes: hcaE and hcaF and hcaC and hcaD

171. 2,3-dihydroxyphenylpropionate dehydrogenase, EC 1.3.1.87
   cis-3-(3-carboxyethyl)-3,5-cyclohexadiene-1,2-diol + Nicotinamide adenine dinucleotide => 3-(2,3-Dihydroxyphenyl)propanoate + H+ + Nicotinamide adenine dinucleotide - reduced  (cytoplasm)
   Genes: hcaB

172. ribose 1-phosphokinase
   ATP + alpha-D-Ribose 1-phosphate => ADP + H+ + D-Ribose 1,5-bisphosphate  (cytoplasm)

173. ribose-1,5-bisphosphokinase, EC 2.7.4.23
   ATP + D-Ribose 1,5-bisphosphate => ADP + 5-Phospho-alpha-D-ribose 1-diphosphate  (cytoplasm)
   Genes: phnN

174. ribose 5-phosphate phosphatase
   H2O + alpha-D-Ribose 5-phosphate => Phosphate + D-Ribose  (periplasm)
   Genes: aphA

175. L-rhamnose isomerase, EC 5.3.1.14
   L-Rhamnose <=> L-Rhamnulose  (cytoplasm)
   Genes: rhaA

176. rhamnulokinase, EC 2.7.1.5
   ATP + L-Rhamnulose => ADP + H+ + L-Rhamnulose 1-phosphate  (cytoplasm)
   Genes: rhaB

177. L(+)-tartrate dehydratase, EC 4.2.1.32
   L-tartrate => H2O + Oxaloacetate  (cytoplasm)
   Genes: ttdA and ttdB

178. Taurine dioxygenase, EC 1.14.11.17
   2-Oxoglutarate + O2 + Taurine => Aminoacetaldehyde + CO2 + H+ + Sulfite + Succinate  (cytoplasm)
   Genes: tauD

179. alpha,alpha-trehalase (periplasm), EC 3.2.1.28
   H2O + Trehalose => 2 D-Glucose  (periplasm)
   Genes: treA

180. UDP-N-acetyl-D-galactosamine pyrophosphohydrolase (periplasm), EC 3.6.1.45
   H2O + UDP-N-acetyl-D-galactosamine => N-Acetyl-D-galactosamine 1-phosphate + 2 H+ + UMP  (periplasm)
   Genes: ushA

181. N-acetyl-D-galactosamine 1-phosphatase (periplasm), EC 3.1.3.10
   N-Acetyl-D-galactosamine 1-phosphate + H2O => N-Acetyl-D-galactosamine + Phosphate  (periplasm)

182. UDP-N-acetyl-D-glucosamine pyrophosphohydrolase (periplasm), EC 3.6.1.45
   H2O + UDP-N-acetyl-D-glucosamine => N-Acetyl-D-glucosamine 1-phosphate + 2 H+ + UMP  (periplasm)
   Genes: ushA

183. N-acetyl-D-glucosamine 1-phosphatase (periplasm), EC 3.1.3.10
   N-Acetyl-D-glucosamine 1-phosphate + H2O => N-Acetyl-D-glucosamine + Phosphate  (periplasm)

184. UDPgalactose pyrophosphohydrolase, EC 3.6.1.45
   H2O + UDPgalactose => alpha-D-Galactose 1-phosphate + 2 H+ + UMP  (periplasm)
   Genes: ushA

185. D-galactose 1-phosphatase, EC 3.1.3.10
   alpha-D-Galactose 1-phosphate + H2O => D-Galactose + Phosphate  (periplasm)
   Genes: agp

186. UDPglucose pyrophosphohydrolase, EC 3.6.1.45
   H2O + UDPglucose => D-Glucose 1-phosphate + 2 H+ + UMP  (periplasm)
   Genes: ushA

187. UDP-D-glucuronate pyrophosphohydrolase (periplasm), EC 3.6.1.45
   H2O + UDP-D-glucuronate => D-Glucuronate 1-phosphate + 2 H+ + UMP  (periplasm)
   Genes: ushA

188. Glucuronate 1-phosphate phosphatase (periplasm)
   D-Glucuronate 1-phosphate + H2O => D-Glucuronate + Phosphate  (periplasm)

189. Uridine hydrolase, EC 3.2.2.8
   H2O + Uridine => D-Ribose + Uracil  (cytoplasm)
   Genes: rihB or rihA or rihC

190. xylose isomerase, EC 5.3.1.5
   D-Xylose <=> D-Xylulose  (cytoplasm)
   Genes: xylA

191. xylulokinase, EC 2.7.1.17
   ATP + D-Xylulose => ADP + H+ + D-Xylulose 5-phosphate  (cytoplasm)
   Genes: araB or xylB

192. gamma-glutamyl-gamma aminobutyric acid dehydrogenase, EC 1.2.1.-
   gamma-glutamyl-gamma-butyraldehyde + H2O + Nicotinamide adenine dinucleotide phosphate <=> gamma-glutamyl-gamma aminobutyric acid + 2 H+ + Nicotinamide adenine dinucleotide phosphate - reduced  (cytoplasm)
   Genes: puuC

193. gamma-glutamyl-gamma-aminobutyric acid hydrolase, EC 3.5.1.94
   gamma-glutamyl-gamma aminobutyric acid + H2O => 4-Aminobutanoate + L-Glutamate  (cytoplasm)
   Genes: puuD

194. gamma glutamyl putrescine synthase, EC 6.3.1.11
   ATP + L-Glutamate + Putrescine => ADP + gamma-glutamyl-putrescine + H+ + Phosphate  (cytoplasm)
   Genes: puuA

195. gamma glutamyl putrescine oxidase
   gamma-glutamyl-putrescine + H2O + O2 => gamma-glutamyl-gamma-butyraldehyde + Hydrogen peroxide + Ammonium  (cytoplasm)
   Genes: puuB

Subsystem: Alternate Carbon Metabolism